One subsystem of filtered-Reactions.tbl (DriesClose/Validation-PaRMMoSaHN), a genome-scale metabolic model of an organism or community that the file does not name: 7 reactions and 1 gene.

reaction | equation | compartment | EC | gene rule | PMID
glycerol-3-phosphate dehydrogenase (menaquinone 7) | Glycerol-3-phosphate + Menaquinone 7 => Glycerone-phosphate + mql7 | cytosol | 1.1.5.3 | MAHDIM_07115 | -
sn-glycerol 3-phosphate:ubiquinone-8 oxidoreductase | Glycerol-3-phosphate + Ubiquinone-8 => Glycerone-phosphate + Ubiquinol-8 | cytosol | 1.1.5.3 | MAHDIM_07115 | -
glycerol-3-phosphate dehydrogenase (menaquinone-8) | Glycerol-3-phosphate + Menaquinone 8 => Glycerone-phosphate + Menaquinol 8 | cytosol | 1.1.5.3 | MAHDIM_07115 | -
anaerobic glycerol-3-phosphate dehydrogenase | Glycerol-3-phosphate + 2-Demethylmenaquinone 8 => Glycerone-phosphate + 2-Demethylmenaquinol 8 | cytosol | 1.1.5.3 | MAHDIM_07115 | -
glycerol-3-phosphate dehydrogenase (methylmenaquinone 7) | Glycerol-3-phosphate + methylmenaquinone 7 => Glycerone-phosphate + methymenaquinol 7 | cytosol | 1.1.5.3 | MAHDIM_07115 | -
sn-glycerol 3-phosphate:ubiquinone oxidoreductase | Glycerol-3-phosphate + Q => Glycerone-phosphate + QH2 | cytosol | 1.1.5.3 | MAHDIM_07115 | -
sn-glycerol 3-phosphate:quinone oxidoreductase | Glycerol-3-phosphate + Chinone => Glycerone-phosphate + Quinol | cytosol | 1.1.5.3 | MAHDIM_07115 | -

Subsystem: glycerol-3-phosphate to hydrogen peroxide electron transport